SRR9274653.asm1 (Gibbons-Lab/2021_microbiome_course_data): Pyruvate metabolism
Organism: an organism or community that the file does not name
12 reactions and 15 genes.
The model file names no subsystems; reactions are grouped by the subsystem or pathway that their identifiers have in BiGG, VMH, KEGG or MetaCyc, so a group may be only a fragment of its pathway.

reaction | equation | compartment | EC | gene rule | PMID
Acetate kinase | Acetate + ATP <=> Acetyl phosphate + ADP | cytosol | 2.7.2.1, 2.7.2.15 | k141_30_128 or k141_30_374 | -
Phosphotransacetylase | Acetyl-CoA + Phosphate <=> Acetyl phosphate + CoA | cytosol | 2.3.1.8 | k141_30_129 | -
Alcohol dehydrogenase (L-lactaldehyde) | L-Lactaldehyde + NAD+ <=> H+ + Methylglyoxal + NADH | cytosol | 1.1.1.21, 1.1.1.6, 1.1.1.78 | k141_24_43 | -
Aldose reductase (acetol) | Acetol cytosol + H+ + NADPH => (S)-Propane-1,2-diol + NADP+ | cytosol | - | k141_20_17 or k141_23_199 or k141_8_21 | -
Lactate racemase | L-Lactate <=> D-Lactate | cytosol | 5.1.2.1 | k141_23_151 | -
D-lactate dehydrogenase | D-Lactate + NAD+ <=> H+ + NADH + Pyruvate | cytosol | 1.1.1.28 | k141_8_9 | -
Pyruvate formate lyase | CoA + Pyruvate => Acetyl-CoA + Formate | cytosol | 2.3.1.54 | k141_15_21 or k141_15_22 or k141_24_25 or (k141_15_21 and k141_15_22) | -
Acetaldehyde dehydrogenase (acetylating) | Acetaldehyde + CoA + NAD+ <=> Acetyl-CoA + H+ + NADH | cytosol | 1.2.1.10 | k141_8_21 | -
Pyruvate flavodoxin oxidoreductase | CoA + Flavodoxin (oxidized) - obsolete + H+ + Pyruvate => Acetyl-CoA + CO2 + Flavodoxin (reduced) - obsolete | cytosol | 1.2.7.-, 1.2.7.1 | - | -
Sodium transport out via ABC system | ATP [cytosol] + H2O [cytosol] + Sodium [cytosol] => ADP [cytosol] + H+ [cytosol] + Sodium [extracellular space] + Phosphate [cytosol] | several | 3.6.3.15, 3.6.3.7 | k141_23_75 | -
Alcohol dehydrogenase  reverse rxn  acetaldehyde   ethanol | Acetaldehyde + H+ + NADH <=> Ethanol + NAD+ | cytosol | 1.1.1.1, 1.1.1.71 | k141_30_516 or k141_8_19 | -
Alcohol dehydrogenase (ethanol) | Ethanol + NAD+ <=> Acetaldehyde + H+ + NADH | cytosol | 1.1.1.1, 1.1.1.71 | k141_30_516 or k141_8_21 | -

Genes: k141_8_21, k141_30_128, k141_30_374, k141_24_43, k141_30_516, k141_8_19, k141_20_17, k141_23_199, k141_8_9, k141_23_151, k141_23_75, k141_15_21, k141_15_22, k141_24_25, k141_30_129